EMBL GEMs Bacillus pumilus SH B9: Pyruvate metabolism
Organism: Bacillus pumilus SH B9
8 reactions and 8 genes.
The model file names no subsystems; reactions are grouped by the subsystem or pathway that their identifiers have in BiGG, VMH, KEGG or MetaCyc, so a group may be only a fragment of its pathway.

reaction | equation | compartment | EC | gene rule | PMID
ACKr: Acetate kinase | Acetate + ATP <-> Acetyl phosphate + ADP | cytosol | 2.7.2.15 | WP_003216471.1 | -
PTAr: Phosphotransacetylase | Acetyl-CoA + Phosphate <-> Acetyl phosphate + CoA | cytosol | 2.3.1.8 | WP_061409912.1 | -
ACS: Acetyl-CoA synthetase | Acetate + ATP + CoA -> Acetyl-CoA + AMP + Diphosphate | cytosol | 6.2.1.1 | WP_058015048.1 or WP_061408084.1 | -
ALR3: Aldose reductase (acetol) | Acetol + H+ + NADPH -> (S)-Propane-1,2-diol + NADP+ | cytosol | - | - | -
LDH_D: D-lactate dehydrogenase | D-Lactate + NAD+ <-> H+ + NADH + Pyruvate | cytosol | 1.1.1.28 | - | -
NAabcO: Sodium transport out via ABC system | ATP [cytosol] + H2O [cytosol] + Sodium [cytosol] -> ADP [cytosol] + H+ [cytosol] + Phosphate [cytosol] + Sodium [extracellular space] | several | 3.6.3.15, 3.6.3.7 | WP_044139233.1 and WP_058015228.1 | -
ALCD2ir: Alcohol dehydrogenase  reverse rxn  acetaldehyde   ethanol | Acetaldehyde + H+ + NADH -> Ethanol + NAD+ | cytosol | 1.1.1.71 | WP_058015459.1 | -
ALCD2x: Alcohol dehydrogenase (ethanol) | Ethanol + NAD+ <-> Acetaldehyde + H+ + NADH | cytosol | 1.1.1.71 | WP_058015459.1 or WP_061408719.1 | -

Genes: WP_003216471.1, WP_058015048.1, WP_061408084.1, WP_058015459.1, WP_061408719.1, WP_044139233.1, WP_058015228.1, WP_061409912.1